iJO1366 (lolmomarchal/BMI_206_project): Nucleotide Salvage Pathway
Organism: Escherichia coli str. K-12 substr. MG1655
140 reactions and 78 genes.

- 2',3'-cyclic UMP(1-) + H2O => 3'-UMP(2-) + hydron in the periplasm. 2',3'-cyclic-nucleotide phosphodiesterase (UMP) (periplasm) (EC 3.1.4.16), encoded by cpdB.
- 3'-UMP(2-) + H2O => phosphate + uridine in the periplasm. 3'-nucleotidase (UMP) (periplasm) (EC 3.1.3.6), encoded by cpdB.
- 2',3'-cyclic CMP(1-) + H2O => 3'-CMP(2-) + hydron in the periplasm. 2',3'-cyclic-nucleotide phosphodiesterase (CMP) (periplasm) (EC 3.1.4.16), encoded by cpdB.
- 3'-CMP(2-) + H2O => cytidine + phosphate in the periplasm. 3'-nucleotidase (CMP) (periplasm) (EC 3.1.3.6), encoded by cpdB.
- 2',3'-cyclic AMP(1-) + H2O => 3'-AMP(2-) + hydron in the periplasm. 2',3'-cyclic-nucleotide phosphodiesterase (AMP) (periplasm) (EC 3.1.4.16), encoded by cpdB.
- 3'-AMP(2-) + H2O => adenosine + phosphate in the periplasm. 3'-nucleotidase (AMP) (periplasm) (EC 3.1.3.6), encoded by cpdB.
- 2',3'-cyclic GMP(1-) + H2O => guanosine 3'-monophosphate(2-) + hydron in the periplasm. 2',3'-cyclic-nucleotide phosphodiesterase (GMP) (periplasm) (EC 3.1.4.16), encoded by cpdB.
- guanosine 3'-monophosphate(2-) + H2O => guanosine + phosphate in the periplasm. 3'-nucleotidase (GMP) (periplasm) (EC 3.1.3.6), encoded by cpdB.
- ADP-D-ribose(2-) + H2O => adenosine 5'-monophosphate(2-) + 2 hydron + D-ribofuranose 5-phosphate(2-) in the cytoplasm. ADPribose diphosphatase (EC 3.6.1.13), encoded by nudE or nudF.
- adenosine 5'-monophosphate(2-) + ATP(4-) <=> 2 ADP(3-) in the cytoplasm. adenylate kinase (EC 2.7.4.3), encoded by adk.
- adenosine 5'-monophosphate(2-) + GTP(4-) <=> ADP(3-) + GDP(3-) in the cytoplasm. adentylate kinase (GTP) (EC 2.7.4.10, 2.7.4.4), encoded by adk.
- adenosine 5'-monophosphate(2-) + ITP(4-) <=> ADP(3-) + IDP(3-) in the cytoplasm. adentylate kinase (ITP), encoded by adk.
- ATP(4-) + cytidine 5'-monophosphate(2-) <=> ADP(3-) + CDP(3-) in the cytoplasm. cytidylate kinase (CMP) (EC 2.7.4.14), encoded by cmk.
- ATP(4-) + 2'-deoxycytosine 5'-monophosphate(2-) <=> ADP(3-) + dCDP(3-) in the cytoplasm. cytidylate kinase (dCMP) (EC 2.7.4.14), encoded by cmk.
- ATP(4-) + 2'-deoxyadenosine 5'-monophosphate(2-) <=> ADP(3-) + dADP(3-) in the cytoplasm. deoxyadenylate kinase (EC 2.7.4.11), encoded by adk.
- ATP(4-) + 2'-deoxyguanosine 5'-monophosphate(2-) <=> ADP(3-) + dGDP(3-) in the cytoplasm. deoxyguanylate kinase (dGMP:ATP) (EC 2.7.4.8), encoded by gmk.
- ATP(4-) + dTMP(2-) <=> ADP(3-) + dTDP(3-) in the cytoplasm. dTMP kinase (EC 2.7.4.9), encoded by tmk.
- ATP(4-) + guanosine 5'-monophosphate(2-) <=> ADP(3-) + GDP(3-) in the cytoplasm. guanylate kinase (GMP:ATP) (EC 2.7.4.8), encoded by gmk.
- ATP(4-) + GDP(3-) <=> ADP(3-) + GTP(4-) in the cytoplasm. nucleoside-diphosphate kinase (ATP:GDP) (EC 2.7.4.6), encoded by adk or ndk.
- ATP(4-) + UDP(3-) <=> ADP(3-) + UTP(4-) in the cytoplasm. nucleoside-diphosphate kinase (ATP:UDP) (EC 2.7.4.6), encoded by adk or ndk.
- ATP(4-) + CDP(3-) <=> ADP(3-) + CTP(4-) in the cytoplasm. nucleoside-diphosphate kinase (ATP:CDP) (EC 2.7.4.6), encoded by ndk or adk.
- ATP(4-) + dTDP(3-) <=> ADP(3-) + dTTP(4-) in the cytoplasm. nucleoside-diphosphate kinase (ATP:dTDP) (EC 2.7.4.6), encoded by adk or ndk.
- ATP(4-) + dGDP(3-) <=> ADP(3-) + dGTP(4-) in the cytoplasm. nucleoside-diphosphate kinase (ATP:dGDP) (EC 2.7.4.6), encoded by adk or ndk.
- ATP(4-) + dUDP(3-) <=> ADP(3-) + dUTP(4-) in the cytoplasm. nucleoside-diphosphate kinase (ATP:dUDP) (EC 2.7.4.6), encoded by ndk or adk.
- ATP(4-) + dCDP(3-) <=> ADP(3-) + dCTP(4-) in the cytoplasm. nucleoside-diphosphate kinase (ATP:dCDP) (EC 2.7.4.6), encoded by adk or ndk.
- ATP(4-) + dADP(3-) <=> ADP(3-) + dATP(4-) in the cytoplasm. nucleoside-diphosphate kinase (ATP:dADP) (EC 2.7.4.6), encoded by adk or ndk.
- ADP(3-) + Reduced thioredoxin => dADP(3-) + H2O + Oxidized thioredoxin in the cytoplasm. ribonucleoside-diphosphate reductase (ADP) (EC 1.17.4.1), encoded by (nrdA and nrdB and trxC) or (nrdA and nrdB and trxA).
- ADP(3-) + Glutaredoxin (reduced) => dADP(3-) + Glutaredoxin (oxidized) + H2O in the cytoplasm. ribonucleoside-diphosphate reductase (ADP) (glutaredoxin), encoded by (grxB and nrdE and nrdF) or (grxC and nrdE and nrdF) or (grxD and nrdE and nrdF) or (grxA and nrdE and nrdF).
- ATP(4-) + uridine 5'-monophosphate(2-) <=> ADP(3-) + UDP(3-) in the cytoplasm. UMP kinase (EC 2.7.4.14), encoded by cmk or pyrH.
- Reduced thioredoxin + UDP(3-) => dUDP(3-) + H2O + Oxidized thioredoxin in the cytoplasm. ribonucleoside-diphosphate reductase (UDP) (EC 1.17.4.1), encoded by (nrdA and nrdB and trxA) or (nrdA and nrdB and trxC).
- Glutaredoxin (reduced) + UDP(3-) => dUDP(3-) + Glutaredoxin (oxidized) + H2O in the cytoplasm. ribonucleoside-diphosphate reductase (UDP) (glutaredoxin), encoded by (grxA and nrdE and nrdF) or (grxB and nrdE and nrdF) or (grxC and nrdE and nrdF) or (grxD and nrdE and nrdF).
- dATP(4-) + hydron + H2O => dITP(4-) + ammonium in the cytoplasm. dATP amine hydrolysis (spontaneous), spontaneous (no gene).
- dITP(4-) + H2O => 2'-deoxyinosine 5'-diphosphate(3-) + hydron + phosphate in the cytoplasm. nucleoside-triphosphatase (dITP) (EC 3.6.1.15), encoded by yjjX.
- (Z)-3-aminoacrylate + hydron + H2O => 3-oxopropanoate + ammonium in the cytoplasm. 3-aminoacrylate hydrolase (EC 3.5.1.-), encoded by rutD.
- hydron + 3-oxopropanoate + NADPH(4-) => 3-hydroxypropionate + NADP(3-) in the cytoplasm. malonic semialdehyde reductase (EC 1.1.1.-, 1.1.1.298), encoded by rutE or ydfG.
- adenosine + hydron + H2O => inosine + ammonium in the cytoplasm. Adenosine deaminase (EC 3.5.4.4), encoded by add.
- H2O + inosine => hypoxanthine + D-ribofuranose in the cytoplasm. Inosine hydrolase (EC 3.2.2.8), encoded by rihC.
- H2O + hypoxanthine + NAD(1-) => hydron + NADH(2-) + 7H-xanthine in the cytoplasm. hypoxanthine dehydrogenase (EC 1.17.1.4), encoded by xdhA and xdhB and xdhC.
- adenine + hydron + H2O => hypoxanthine + ammonium in the cytoplasm. adenine deaminase (EC 3.5.4.2), encoded by adeD.
- hypoxanthine + 5-O-phosphonato-alpha-D-ribofuranosyl diphosphate(5-) => IMP(2-) + diphosphate(3-) in the cytoplasm. hypoxanthine phosphoribosyltransferase (Hypoxanthine) (EC 2.4.2.8), encoded by gpt or hpt.
- H2O + IMP(2-) => inosine + phosphate in the cytoplasm. 5'-nucleotidase (IMP) (EC 3.1.3.5), encoded by umpG.
- ATP(4-) + inosine => ADP(3-) + hydron + IMP(2-) in the cytoplasm. insosine kinase (EC 2.7.1.73), encoded by gsk.
- 2 ATP(4-) + hydron => P(1),P(4)-bis(5'-adenosyl) tetraphosphate(4-) + diphosphate(3-) in the cytoplasm. Ap4A synthetase (EC 2.7.7), encoded by lysU.
- P(1),P(4)-bis(5'-adenosyl) tetraphosphate(4-) + H2O => 2 ADP(3-) + 2 hydron in the cytoplasm. Ap4A hydrolase (EC 3.6.1.41), encoded by apaH.
- ATP(4-) + hydron + H2O => ITP(4-) + ammonium in the cytoplasm. ATP amine hydrolysis (spontaneous) (EC 3.5.4.17, 3.5.4.18), spontaneous (no gene).
- H2O + ITP(4-) => hydron + IDP(3-) + phosphate in the cytoplasm. nucleoside-triphosphatase (ITP) (EC 3.6.1.15), encoded by rsgA or yjjX.
- carbamate + 2 hydron => CO2 + ammonium in the cytoplasm. carbamate deaminase (EC 3.5.1.110, 4.2.1.104), spontaneous (no gene).
- cytosine + hydron + H2O => ammonium + uracil in the cytoplasm. Cytosine deaminase (EC 3.5.4.1), encoded by codA.
- 5,6-dihydrouracil + NAD(1-) <=> hydron + NADH(2-) + uracil in the cytoplasm. dihydrouracil dehydrogenase (NAD) (EC 1.3.1.1), encoded by preA and preT.
- cytidine + hydron + H2O => ammonium + uridine in the cytoplasm. cytidine deaminase (EC 3.5.4.5), encoded by cdd.
- phosphate + uridine <=> alpha-D-ribose 1-phosphate(2-) + uracil in the cytoplasm. pyrimidine-nucleoside phosphorylase (uracil) (EC 2.4.2.2), encoded by udp.
- adenosine + phosphate <=> adenine + alpha-D-ribose 1-phosphate(2-) in the cytoplasm. purine-nucleoside phosphorylase (Adenosine) (EC 2.4.2.1), encoded by deoD.
- adenine + 5-O-phosphonato-alpha-D-ribofuranosyl diphosphate(5-) => adenosine 5'-monophosphate(2-) + diphosphate(3-) in the cytoplasm. adenine phosphoribosyltransferase (EC 2.4.2.7), encoded by apt.
- adenosine 5'-monophosphate(2-) + H2O => adenine + D-ribofuranose 5-phosphate(2-) in the cytoplasm. AMP nucleosidase (EC 3.2.2.4), encoded by amn.
- 2'-deoxyadenosine + phosphate <=> 2-deoxy-alpha-D-ribose 1-phosphate(2-) + adenine in the cytoplasm. purine-nucleoside phosphorylase (Deoxyadenosine) (EC 2.4.2.1), encoded by deoD.
- 2'-deoxyuridine + phosphate <=> 2-deoxy-alpha-D-ribose 1-phosphate(2-) + uracil in the cytoplasm. deoxyuridine phosphorylase, encoded by deoA or deoD.
- 2'-deoxyguanosine + phosphate <=> 2-deoxy-alpha-D-ribose 1-phosphate(2-) + guanine in the cytoplasm. purine-nucleoside phosphorylase (Deoxyguanosine) (EC 2.4.2.1), encoded by xapA or deoD.
- 2'-deoxyinosine + phosphate <=> 2-deoxy-alpha-D-ribose 1-phosphate(2-) + hypoxanthine in the cytoplasm. purine-nucleoside phosphorylase (Deoxyinosine) (EC 2.4.2.1), encoded by xapA or deoD.
- phosphate + thymidine <=> 2-deoxy-alpha-D-ribose 1-phosphate(2-) + thymine in the cytoplasm. thymidine phosphorylase (EC 2.4.2.4), encoded by deoA.
- inosine + phosphate <=> hypoxanthine + alpha-D-ribose 1-phosphate(2-) in the cytoplasm. purine-nucleoside phosphorylase (Inosine) (EC 2.4.2.1), encoded by xapA or deoD.
- guanosine + phosphate <=> guanine + alpha-D-ribose 1-phosphate(2-) in the cytoplasm. purine-nucleoside phosphorylase (Guanosine) (EC 2.4.2.1), encoded by xapA or deoD.
- guanine + hydron + H2O => ammonium + 7H-xanthine in the cytoplasm. guanine deaminase (EC 3.5.4.3), encoded by guaD.
- phosphate + xanthosine <=> alpha-D-ribose 1-phosphate(2-) + 7H-xanthine in the cytoplasm. purine-nucleoside phosphorylase (Xanthosine) (EC 2.4.2.1), encoded by xapA.
- H2O + NAD(1-) + 7H-xanthine => hydron + NADH(2-) + 7H-purine-2,6,8-triol in the cytoplasm. xanthine dehydrogenase (EC 1.1.1.204), encoded by xdhA and xdhB and xdhC.
- 2'-deoxyadenosine + hydron + H2O => 2'-deoxyinosine + ammonium in the cytoplasm. Deoxyadenosine deaminase (EC 3.5.4.4), encoded by add.
- dCTP(4-) + hydron + H2O => dUTP(4-) + ammonium in the cytoplasm. dCTP deaminase (EC 3.5.4.13), encoded by dcd.
- dUTP(4-) + H2O => dUMP(2-) + hydron + diphosphate(3-) in the cytoplasm. dUTP diphosphatase (EC 3.6.1.23), encoded by dut or nudI.
- dUMP(2-) + H2O => 2'-deoxyuridine + phosphate in the cytoplasm. 5'-nucleotidase (dUMP) (EC 3.1.3.5), encoded by yfbR or umpG or yjjG.
- ATP(4-) + 2'-deoxyuridine => ADP(3-) + dUMP(2-) + hydron in the cytoplasm. deoxyuridine kinase (ATP:Deoxyuridine) (EC 2.7.1.145, 2.7.1.21), encoded by tdk.
- dUMP(2-) + (6R)-5,10-methylenetetrahydrofolate(2-) => dihydrofolate(2-) + dTMP(2-) in the cytoplasm. thymidylate synthase (EC 2.1.1.45), encoded by thyA.
- dTMP(2-) + H2O => phosphate + thymidine in the cytoplasm. 5'-nucleotidase (dTMP) (EC 3.1.3.5), encoded by yfbR or umpG or yjjG.
- ATP(4-) + thymidine => ADP(3-) + dTMP(2-) + hydron in the cytoplasm. thymidine kinase (ATP:thymidine) (EC 2.7.1.21), encoded by tdk.
- 2'-deoxycytidine + hydron + H2O => 2'-deoxyuridine + ammonium in the cytoplasm. deoxycytidine deaminase (EC 3.5.4.14), encoded by cdd.
- GTP(4-) + hydron + H2O => ammonium + XTP(4-) in the cytoplasm. GTP amine hydrolysis (spontaneous), spontaneous (no gene).
- H2O + XTP(4-) => hydron + phosphate + XDP(3-) in the cytoplasm. nucleoside-triphosphatase (XTP) (EC 3.6.1.15), encoded by yjjX.
- ATP(4-) + hydron + nicotinate D-ribonucleotide(2-) <=> deamido-NAD(2-) + diphosphate(3-) in the cytoplasm. nicotinate-nucleotide adenylyltransferase (EC 2.7.7.18), encoded by nadD.
- hydron + NADH(2-) + dioxygen + uracil => NAD(1-) + ureidoperacrylic acid in the cytoplasm. pyrimidine oxygenase, encoded by rutA and rutF.
- H2O + ureidoperacrylic acid => carbamate + hydron + (Z)-3-aminoperacrylic acid in the cytoplasm. peroxyureidoacrylate hydrolase (EC 3.5.1.110), encoded by rutB.
- ATP(4-) + 2 Flavodoxin reduced + 2 hydron => dATP(4-) + 2 Flavodoxin semi oxidized + H2O in the cytoplasm. ribonucleoside-triphosphate reductase (ATP) (flavodoxin), encoded by (fldA and fpr and nrdD and nrdG) or (fldB and fpr and nrdD and nrdG) or (fldA and nrdD) or (fldB and nrdD).
- dATP(4-) + H2O => 2'-deoxyadenosine 5'-monophosphate(2-) + hydron + diphosphate(3-) in the cytoplasm. Nucleoside triphosphate pyrophosphorylase (datp) (EC 3.6.1.19, 3.6.1.9), encoded by mazG or nudB.
- 2'-deoxyadenosine 5'-monophosphate(2-) + H2O => 2'-deoxyadenosine + phosphate in the cytoplasm. 5'-nucleotidase (dAMP) (EC 3.1.3.5), encoded by yfbR or umpG.
- 2 Flavodoxin reduced + GTP(4-) + 2 hydron => dGTP(4-) + 2 Flavodoxin semi oxidized + H2O in the cytoplasm. ribonucleoside-triphosphate reductase (GTP) (flavodoxin), encoded by (fldA and fpr and nrdD and nrdG) or (fldB and fpr and nrdD and nrdG) or (fldA and nrdD) or (fldB and nrdD).
- dGTP(4-) + H2O => 2'-deoxyguanosine 5'-monophosphate(2-) + hydron + diphosphate(3-) in the cytoplasm. Nucleoside triphosphate pyrophosphorylase (dgtp) (EC 3.6.1.-, 3.6.1.19, 3.6.1.9), encoded by mutT or mazG.
- 2'-deoxyguanosine 5'-monophosphate(2-) + H2O => 2'-deoxyguanosine + phosphate in the cytoplasm. 5'-nucleotidase (dGMP) (EC 3.1.3.5), encoded by yfbR or umpG.
- CTP(4-) + 2 Flavodoxin reduced + 2 hydron => dCTP(4-) + 2 Flavodoxin semi oxidized + H2O in the cytoplasm. ribonucleoside-triphosphate reductase (CTP) (flavodoxin), encoded by (fldA and fpr and nrdD and nrdG) or (fldB and fpr and nrdD and nrdG) or (fldA and nrdD) or (fldB and nrdD).
- dCTP(4-) + H2O => 2'-deoxycytosine 5'-monophosphate(2-) + hydron + diphosphate(3-) in the cytoplasm. Nucleoside triphosphate pyrophosphorylase (dctp) (EC 3.6.1.12, 3.6.1.65, 3.6.1.9), encoded by mazG or nudI or nudG.
- 2'-deoxycytosine 5'-monophosphate(2-) + H2O => 2'-deoxycytidine + phosphate in the cytoplasm. 5'-nucleotidase (dCMP) (EC 3.1.3.5), encoded by umpG or yfbR.
- 2 Flavodoxin reduced + 2 hydron + UTP(4-) => dUTP(4-) + 2 Flavodoxin semi oxidized + H2O in the cytoplasm. ribonucleoside-triphosphate reductase (UTP) (flavodoxin), encoded by (fldA and fpr and nrdD and nrdG) or (fldB and fpr and nrdD and nrdG) or (fldA and nrdD) or (fldB and nrdD).
- dGTP(4-) + H2O => 2'-deoxyguanosine + triphosphate(4-) in the cytoplasm. Nucleoside triphosphate tripolyhydrolase (EC 3.1.5.1), encoded by dgt.
- NADH(2-) + (Z)-3-aminoperacrylic acid => (Z)-3-aminoacrylate + H2O + NAD(1-) in the cytoplasm. peroxyaminoacrylate reductase, encoded by rutC.
- H2O + XTP(4-) => hydron + diphosphate(3-) + 5'-xanthylate(2-) in the cytoplasm. Nucleoside triphosphate pyrophosphorylase (xtp) (EC 3.6.1.19), encoded by rdgB.
- H2O + 5'-xanthylate(2-) => phosphate + xanthosine in the cytoplasm. 5'-nucleotidase (XMP) (EC 3.1.3.5), encoded by umpG.
- H2O + xanthosine => D-ribofuranose + 7H-xanthine in the cytoplasm. Xanthosine hydrolase (EC 3.2.2.8), encoded by rihC.
- 5-O-phosphonato-alpha-D-ribofuranosyl diphosphate(5-) + 7H-xanthine => diphosphate(3-) + 5'-xanthylate(2-) in the cytoplasm. xanthine phosphoribosyltransferase (EC 2.4.2.22), encoded by gpt.
- guanine + 5-O-phosphonato-alpha-D-ribofuranosyl diphosphate(5-) => guanosine 5'-monophosphate(2-) + diphosphate(3-) in the cytoplasm. guanine phosphoribosyltransferase (EC 2.4.2.8), encoded by gpt or hpt.
- guanosine 5'-monophosphate(2-) + H2O => guanosine + phosphate in the cytoplasm. 5'-nucleotidase (GMP) (EC 3.1.3.5), encoded by umpG.
- ATP(4-) + guanosine => ADP(3-) + guanosine 5'-monophosphate(2-) + hydron in the cytoplasm. guanosine kinase (EC 2.7.1.73), encoded by gsk.
- 5-O-phosphonato-alpha-D-ribofuranosyl diphosphate(5-) + uracil => diphosphate(3-) + uridine 5'-monophosphate(2-) in the cytoplasm. uracil phosphoribosyltransferase (EC 2.4.2.9), encoded by upp.
- H2O + uridine 5'-monophosphate(2-) => phosphate + uridine in the cytoplasm. 5'-nucleotidase (UMP) (EC 3.1.3.5), encoded by umpG or yjjG.
- GTP(4-) + uridine => GDP(3-) + hydron + uridine 5'-monophosphate(2-) in the cytoplasm. uridine kinase (GTP:Uridine) (EC 2.7.1.48), encoded by udk.
- GDP(3-) + Reduced thioredoxin => dGDP(3-) + H2O + Oxidized thioredoxin in the cytoplasm. ribonucleoside-diphosphate reductase (GDP) (EC 1.17.4.1), encoded by (nrdA and nrdB and trxA) or (nrdA and nrdB and trxC).
- GDP(3-) + Glutaredoxin (reduced) => dGDP(3-) + Glutaredoxin (oxidized) + H2O in the cytoplasm. ribonucleoside-diphosphate reductase (GDP) (glutaredoxin), encoded by (grxA and nrdE and nrdF) or (grxC and nrdE and nrdF) or (grxB and nrdE and nrdF) or (grxD and nrdE and nrdF).
- adenosine 5'-monophosphate(2-) + H2O => adenosine + phosphate in the cytoplasm. 5'-nucleotidase (AMP) (EC 3.1.3.5), encoded by umpG.
- adenosine + ATP(4-) => ADP(3-) + adenosine 5'-monophosphate(2-) + hydron in the cytoplasm. adenosine kinase (EC 2.7.1.20), encoded by adk.
- H2O + ITP(4-) => hydron + IMP(2-) + diphosphate(3-) in the cytoplasm. Nucleoside triphosphate pyrophosphorylase (itp) (EC 3.6.1.19), encoded by rdgB.
- dITP(4-) + H2O => 2'-deoxyinosine 5'-phosphate(2-) + hydron + diphosphate(3-) in the cytoplasm. Nucleoside triphosphate pyrophosphorylase (ditp) (EC 3.6.1.19), encoded by rdgB.
- 2'-deoxyinosine 5'-phosphate(2-) + H2O => 2'-deoxyinosine + phosphate in the cytoplasm. 5'-nucleotidase (dIMP) (EC 3.1.3.5), encoded by yfbR or umpG.
- dTTP(4-) + H2O => dTMP(2-) + hydron + diphosphate(3-) in the cytoplasm. Nucleoside triphosphate pyrophosphorylase (dttp) (EC 3.6.1.19, 3.6.1.9), encoded by mazG or nudI.
- CTP(4-) + H2O => CDP(3-) + hydron + phosphate in the cytoplasm. nucleoside-triphosphatase (CTP) (EC 3.6.1.15), encoded by rsgA.
- CDP(3-) + Reduced thioredoxin => dCDP(3-) + H2O + Oxidized thioredoxin in the cytoplasm. ribonucleoside-diphosphate reductase (CDP) (EC 1.17.4.1), encoded by (nrdA and nrdB and trxA) or (nrdA and nrdB and trxC).
- CDP(3-) + Glutaredoxin (reduced) => dCDP(3-) + Glutaredoxin (oxidized) + H2O in the cytoplasm. ribonucleoside-diphosphate reductase (CDP) (glutaredoxin), encoded by (grxA and nrdE and nrdF) or (grxC and nrdE and nrdF) or (grxD and nrdE and nrdF) or (grxB and nrdE and nrdF).
- CTP(4-) + H2O => cytidine 5'-monophosphate(2-) + hydron + diphosphate(3-) in the cytoplasm. Nucleoside triphosphate pyrophosphorylase (ctp) (EC 3.6.1.65, 3.6.1.8, 3.6.1.9), encoded by nudG or mazG.
- cytidine 5'-monophosphate(2-) + H2O => cytosine + D-ribofuranose 5-phosphate(2-) in the cytoplasm. CMP nucleosidase (EC 3.2.2.10), no gene assigned.
- cytidine 5'-monophosphate(2-) + H2O => cytidine + phosphate in the cytoplasm. 5'-nucleotidase (CMP) (EC 3.1.3.5), encoded by umpG.
- cytidine + GTP(4-) => cytidine 5'-monophosphate(2-) + GDP(3-) + hydron in the cytoplasm. cytidine kinase (GTP), encoded by udk.
- H2O + UTP(4-) => hydron + diphosphate(3-) + uridine 5'-monophosphate(2-) in the cytoplasm. Nucleoside triphosphate pyrophosphorylase (utp) (EC 3.6.1.8, 3.6.1.9), encoded by mazG.
- GTP(4-) => 3',5'-cyclic GMP(1-) + diphosphate(3-) in the cytoplasm. guanylate cyclase (EC 4.6.1.2), no gene assigned.
- 3',5'-cyclic GMP(1-) + H2O => guanosine 5'-monophosphate(2-) + hydron in the cytoplasm. 3',5'-cyclic-nucleotide phosphodiesterase (EC 3.1.4.17), encoded by dosP.
- GTP(4-) + H2O => GDP(3-) + hydron + phosphate in the cytoplasm. nucleoside-triphosphatase (GTP) (EC 3.6.1.15), encoded by rsgA.
- GTP(4-) + H2O => guanosine 5'-monophosphate(2-) + hydron + diphosphate(3-) in the cytoplasm. Nucleoside triphosphate pyrophosphorylase (gtp), encoded by mutT or mazG.
- GTP(4-) + H2O => guanosine + triphosphate(4-) in the cytoplasm. Nucleoside triphosphate tripolyhydrolase (EC 3.1.5.1), encoded by dgt.
- P(1),P(5)-bis(5'-adenosyl) pentaphosphate(5-) + H2O => ADP(3-) + ATP(4-) + 2 hydron in the cytoplasm. Ap5A hydrolase (EC 3.6.1.61), encoded by apaH.
- ATP(4-) => 3',5'-cyclic AMP(1-) + diphosphate(3-) in the cytoplasm. adenylate cyclase (EC 4.6.1.1), encoded by cyaA.
- 3',5'-cyclic AMP(1-) + H2O => adenosine 5'-monophosphate(2-) + hydron in the cytoplasm. 3',5'-cyclic-nucleotide phosphodiesterase (EC 3.1.4.17), encoded by dosP.
- ATP(4-) + H2O => ADP(3-) + hydron + phosphate in the cytoplasm. ATP maintenance requirement (EC 3.6.1.15), encoded by hscC or rsgA.
- ATP(4-) + H2O => adenosine 5'-monophosphate(2-) + hydron + diphosphate(3-) in the cytoplasm. Nucleoside triphosphate pyrophosphorylase (atp) (EC 3.6.1.8, 3.6.1.9), encoded by mazG.
- P(1),P(4)-bis(5'-guanosyl) tetraphosphate(4-) + H2O => 2 GDP(3-) + 2 hydron in the cytoplasm. Gp4G hydrolase, encoded by apaH.
- H2O + 5'-xanthylate(2-) => phosphate + xanthosine in the periplasm. 5'-nucleotidase (XMP) (EC 3.1.3.5), encoded by ushA or aphA.
- H2O + IMP(2-) => inosine + phosphate in the periplasm. 5'-nucleotidase (IMP) (EC 3.1.3.5), encoded by ushA or aphA.
- 2'-deoxyinosine 5'-phosphate(2-) + H2O => 2'-deoxyinosine + phosphate in the periplasm. 5'-nucleotidase (dIMP) (periplasm) (EC 3.1.3.5), encoded by ushA or aphA.
- dUMP(2-) + H2O => 2'-deoxyuridine + phosphate in the periplasm. 5'-nucleotidase (dUMP) (EC 3.1.3.5), encoded by ushA or aphA.
- H2O + uridine 5'-monophosphate(2-) => phosphate + uridine in the periplasm. 5'-nucleotidase (UMP) (EC 3.1.3.5), encoded by ushA or aphA.
- 2'-deoxycytosine 5'-monophosphate(2-) + H2O => 2'-deoxycytidine + phosphate in the periplasm. 5'-nucleotidase (dCMP) (EC 3.1.3.5), encoded by ushA or aphA.
- cytidine 5'-monophosphate(2-) + H2O => cytidine + phosphate in the periplasm. 5'-nucleotidase (CMP) (EC 3.1.3.5), encoded by ushA or aphA.
- dTMP(2-) + H2O => phosphate + thymidine in the periplasm. 5'-nucleotidase (dTMP) (EC 3.1.3.5), encoded by ushA or aphA.
- 2'-deoxyadenosine 5'-monophosphate(2-) + H2O => 2'-deoxyadenosine + phosphate in the periplasm. 5'-nucleotidase (dAMP) (EC 3.1.3.5), encoded by ushA or aphA.
- adenosine 5'-monophosphate(2-) + H2O => adenosine + phosphate in the periplasm. 5'-nucleotidase (AMP) (EC 3.1.3.5), encoded by ushA or aphA.
- 2'-deoxyguanosine 5'-monophosphate(2-) + H2O => 2'-deoxyguanosine + phosphate in the periplasm. 5'-nucleotidase (dGMP) (EC 3.1.3.5), encoded by ushA or aphA.
- guanosine 5'-monophosphate(2-) + H2O => guanosine + phosphate in the periplasm. 5'-nucleotidase (GMP) (EC 3.1.3.5), encoded by ushA or aphA.
- GTP(4-) + H2O => GDP(3-) + hydron + phosphate in the periplasm. nucleoside-triphosphatase (GTP) (periplasm) (EC 3.6.1.15), encoded by appA.

Genes: cpdB, rutD, add, adeD, adk, cyaA, nudE, nudF, apt, amn, apaH, lysU, codA, cdd, udk, cmk, dcd, gmk, tmk, preA, preT, tdk, deoA, deoD, dut, nudI, gsk, guaD, gpt, hpt, xdhA, xdhB, xdhC, rihC, rutE, ydfG, ndk, nadD, yfbR, umpG, yjjG, ushA, aphA, hscC, rsgA, yjjX, appA, mutT, mazG, rdgB, nudG, nudB, dgt, dosP, rutC, xapA, udp, rutA, rutF, nrdA, nrdB, trxC, trxA, grxB, nrdE, nrdF, grxC, grxD, grxA, fldA, fpr, nrdD, nrdG, fldB, thyA, pyrH, upp, rutB